EMBL GEMs Acidipropionibacterium jensenii DSM 20535: Transport, Outer Membrane
Organism: Acidipropionibacterium jensenii DSM 20535
8 reactions and 1 gene.
The model file names no subsystems; reactions are grouped by the subsystem or pathway that their identifiers have in BiGG, VMH, KEGG or MetaCyc, so a group may be only a fragment of its pathway.

1. Ketogluconate transport via diffusion  extracellular to periplasm
   2-Dehydro-D-gluconate [extracellular space] <=> 2-Dehydro-D-gluconate [periplasm]

2. 3OXOADPt LPAREN ex RPAREN
   3-Oxoadipate [extracellular space] <=> 3-Oxoadipate [periplasm]

3. Fe-enterobactin transport via ton system (extracellular)
   Fe-enterobactin [extracellular space] + H+ [periplasm] => H+ [cytosol] + Fe-enterobactin [periplasm]

4. 4-hydroxyphenylacetate transport via diffusion (extracellular to periplasm)
   4-Hydroxyphenylacetate [extracellular space] <=> 4-Hydroxyphenylacetate [periplasm]
   Genes: WP_028703487.1

5. Isobutyrate transport via diffusion (extracellular to periplasm)
   Isobutyrate [extracellular space] <=> Isobutyrate [periplasm]

6. Protoheme transport irreversible out via diffusion (periplasm to extracellular)
   Protoheme [periplasm] => Protoheme [extracellular space]

7. Salmochelin S4 Fe III transport via ton system extracellular
   H+ [periplasm] + Salmochelin-S4-Fe-III [extracellular space] => H+ [cytosol] + Salmochelin-S4-Fe-III [periplasm]

8. Tetradecenoate transport via facilitated irreversible diffusion (extracellular to periplasm)
   Tetradecenoate (n-C14:1) [extracellular space] => Tetradecenoate (n-C14:1) [periplasm]